Glutamate metabolism in Synechocystis sp. PCC 6803
Subsystem of Synechocystis sp. PCC 6803 (cnapy-org/metabolic-pathway-maps), a genome-scale metabolic model of Synechocystis sp. PCC 6803. It holds 8 reactions and 10 genes.

- D-Fructose 6-phosphate + L-Glutamine -> D-Glucosamine 6-phosphate + L-Glutamate in the cytosol. Glutamine-fructose-6-phosphate transaminase (EC 2.6.1.16), encoded by glmS.
- ATP + L-Cysteine + L-Glutamate -> ADP + Gamma-L-Glutamyl-L-cysteine + H+ + Phosphate in the cytosol. Gamma-glutamylcysteine synthetase (EC 6.3.2.2), encoded by ggt.
- ATP + Gamma-L-Glutamyl-L-cysteine + Glycine -> ADP + Reduced glutathione + H+ + Phosphate in the cytosol. Glutathione synthetase (EC 6.3.2.3), encoded by gshB.
- D-Glutamate <-> L-Glutamate in the cytosol. Glutamate racemase (EC 5.1.1.3), encoded by murI.
- ATP + L-Glutamate + TRNA (Glu) -> AMP + L-Glutamyl-tRNA(Glu) + Diphosphate in the cytosol. Glutamyl-tRNA synthetase (EC 6.1.1, 6.1.1.17, 6.1.1.24), encoded by gltX.
- ATP + L-Glutamine + L-Glutamyl-tRNA(Gln) + H2O -> ADP + L-Glutaminyl-tRNA(Gln) + L-Glutamate + H+ + Phosphate in the cytosol. Glutamyl-tRNA(Gln) amidotransferase (EC 6.3.5.7), encoded by pet112 and slr0877 and slr0033.
- ATP + Ammonium + Xanthosine 5'-phosphate -> AMP + GMP + 2 H+ + Diphosphate in the cytosol. GMP synthase (EC 6.3.5.2), encoded by guaA.
- ATP + Deamino-NAD+ + L-Glutamine + H2O -> AMP + L-Glutamate + H+ + NAD+ + Diphosphate in the cytosol. Nicotinate-mononucleotide adenylyltransferase (EC 6.3.5.1), encoded by nadE.